# C5-Branched dibasic acid metabolism - Bacillus subtilis subsp. natto BEST195
KEGG pathway bso00660
Organism: Bacillus subtilis subsp. natto BEST195 (Prokaryotes > Bacteria > Bacilli > Bacillus)
Genes are placed on KEGG's reference pathway by orthology. The organism may not use every step.
Class: Metabolism > Carbohydrate metabolism

Isoleucine biosynthesis, pyruvate => 2-oxobutanoate (module M00535, partly present):
1) Pyruvate => (R)-2-Methylmalate. Reaction R07399. No gene is listed for this step.
2) (R)-2-Methylmalate <=> 2-Methylmaleate. (R)-2-Methylmalate <=> 2-Methylmaleate + H2O (R03896, EC 4.2.1.35). Catalysed by 3-isopropylmalate/(R)-2-methylmalate dehydratase large subunit: leuC (BSNT_09232); 3-isopropylmalate/(R)-2-methylmalate dehydratase small subunit: leuD (BSNT_09231).
3) 2-Methylmaleate <=> D-erythro-3-Methylmalate. 2-Methylmaleate + H2O <=> D-erythro-3-Methylmalate (R03898, EC 4.2.1.35). Catalysed by 3-isopropylmalate/(R)-2-methylmalate dehydratase large subunit: leuC; 3-isopropylmalate/(R)-2-methylmalate dehydratase small subunit: leuD.
4) D-erythro-3-Methylmalate <=> 2-Oxobutanoate. 2-Oxobutanoate + CO2 + NADH + H+ <=> D-erythro-3-Methylmalate + NAD+ (R00994, EC 1.1.1.85). Catalysed by 3-isopropylmalate dehydrogenase: leuB (BSNT_09233).

Further reactions:
* Pyruvate => (S)-2-Acetolactate. (S)-2-Acetolactate + CO2 <=> 2 Pyruvate (R00226, EC 2.2.1.6). Catalysed by acetolactate synthase I/II/III large subunit: ilvB (BSNT_09237), alsS (BSNT_10245); acetolactate synthase I/III small subunit: ilvH (BSNT_09236).
* (S)-2-Acetolactate => (R)-Acetoin. (S)-2-Acetolactate <=> (R)-Acetoin + CO2 (R02948, EC 4.1.1.5). Catalysed by acetolactate decarboxylase: alsD (BSNT_10244).
* Itaconate <=> Itaconyl-CoA. ATP + Itaconate + CoA <=> ADP + Orthophosphate + Itaconyl-CoA (R02404, EC 6.2.1.5). Catalysed by succinyl-CoA synthetase alpha subunit: sucD (BSNT_08121); succinyl-CoA synthetase beta subunit: sucC (BSNT_08120).
